1590.4735 (emmamglass/ProbioticsAndWomensHealth): Galactose metabolism
Organism: Lactiplantibacillus plantarum
24 reactions and 46 genes.
The model file names no subsystems; reactions are grouped by the subsystem or pathway that their identifiers have in BiGG, VMH, KEGG or MetaCyc, so a group may be only a fragment of its pathway.
The model names genes by KEGG entries, such as lpl:lp_3546. These are probably homologs, not this organism's own genes.

1. Protein-N(pai)-phosphohistidine:sugar N(pai)-phosphotransferase, EC 2.7.1.69
   Dulcose + Protein N-pros-phosphohistidine <=> Galactitol 1-phosphate + Protein histidine  (cytosol)
   Genes: lpl:lp_3546 or lpl:lp_3547 or lps:LPST_C2898

2. Protein-N(pai)-phosphohistidine:sugar N(pai)-phosphotransferase, EC 2.7.1.69
   beta-Lactose + Protein N-pros-phosphohistidine <=> Lactose-6-phosphate + Protein histidine  (cytosol)
   Genes: sll:SLITO_v1c06890 or spn:SP_1186 or avs:AWM76_08810 or lde:LDBND_1645 or lpap:LBPC_0582 or erm:EYR00_14535 or eat:EAT1b_1051 or sga:GALLO_1048 or csb:CLSA_c41090 or str:Sterm_3458 or scap:AYP1020_1384 or lft:FG051_00510 or roc:HF520_11835

3. Protein-N(Pai)-Phosphohistidine:D-Galactosamine N(Pai)-Phosphotransferase, EC 2.7.1.69
   D-Chondrosamine + Protein N-pros-phosphohistidine <=> D-Galactosamine 6-phosphate + Protein histidine  (cytosol)
   Genes: lpl:lp_2649 or lpl:lp_2647 or lpl:lp_2650 or lpl:lp_2648

4. Protein-N(pai)-phosphohistidine:N-Acetyl-D-galactosamine N(pai)-phosphotransferase, EC 2.7.1.69
   N-Acetyl-beta-D-galactosamine + Protein N-pros-phosphohistidine <=> N-Acetyl-D-galactosamine 6-phosphate + Protein histidine  (cytosol)
   Genes: lpl:lp_2647

5. Lactose galactohydrolase, EC 3.2.1.108
   H2O + beta-Lactose <=> beta D-Galactose + ALPHA-D-GLUCOSE  (cytosol)
   Genes: lpl:lp_3484 or lrs:PX52LOC_03356 or lps:LPST_C2853

6. Sucrose Alpha-Glucohydrolase, EC 3.2.1.10, 3.2.1.20, 3.2.1.26
   Sucrose + H2O <=> D-Fructose + ALPHA-D-GLUCOSE  (cytosol)
   Genes: lpl:lp_0189 or lps:LPST_C0153 or egv:EGCR1_04345 or lpl:lp_3220 or lps:LPST_C2884 or lpl:lp_0174 or lpl:lp_0193 or lps:LPST_C1936 or zdf:AN401_10345

7. Stachyose Fructohydrolase, EC 3.2.1.26
   Stachyose + H2O <=> Manninotriose + D-Fructose  (cytosol)
   Genes: lps:LPST_C0153

8. Raffinose Fructohydrolase, EC 3.2.1.26
   Melitose + H2O <=> Melibiose + D-Fructose  (cytosol)
   Genes: lps:LPST_C0153

9. Melibiose Galactohydrolase, EC 3.2.1.22
   H2O + Melibiose <=> alpha-D-Galactose + ALPHA-D-GLUCOSE  (cytosol)
   Genes: lps:LPST_C2855

10. R06070, EC 3.2.1.-, 3.2.1.22
   H2O + Melitose <=> Sucrose + alpha-D-Galactose  (cytosol)
   Genes: lps:LPST_C2855

11. R03634, EC 3.2.1.22
   H2O + Stachyose <=> Melitose + alpha-D-Galactose  (cytosol)
   Genes: lps:LPST_C2855

12. Manninotriose Galactohydrolase, EC 3.2.1.22
   H2O + Manninotriose <=> Galactose + Melibiose  (cytosol)
   Genes: lps:LPST_C2855

13. ATP:D-galactose 1-phosphotransferase, EC 2.7.1.6
   Galactose + ATP <=> D-Galactose 1-phosphate + ADP + H+  (cytosol)
   Genes: lpl:lp_3482

14. UDPglucose:alpha-D-galactose-1-phosphate uridylyltransferase, EC 2.7.7.12
   UDP-glucose + D-Galactose 1-phosphate <=> UDP-galactose + Glucose-1-phosphate  (cytosol)
   Genes: lpt:zj316_0109 or samy:DB32_000789

15. 4-epimerase, EC 5.1.3.2
   UDP-glucose <=> UDP-galactose  (cytosol)
   Genes: llc:LACR_0242 or pot:E2E27_15480 or fri:FraEuI1c_6905 or lps:LPST_C0540 or lpt:zj316_1222 or lpl:lp_2105 or lps:LPST_C2851

16. UDP-D-galactopyranose furanomutase, EC 5.4.99.9
   UDP-galactose <=> UDP-D-galacto-1,4-furanose  (cytosol)
   Genes: lps:LPST_C0946 or lps:LPST_C0985

17. Galactosylglycerol Galactohydrolase, EC 3.2.1.22
   Galactosylglycerol + H2O <=> Glycerol + Galactose  (cytosol)
   Genes: lps:LPST_C2855

18. Melibiitol Galactohydrolase, EC 3.2.1.22
   Melibiitol + H2O <=> Galactose + Sorbitol  (cytosol)
   Genes: lps:LPST_C2855

19. Epimelibiose Galactohydrolase, EC 3.2.1.22
   Epimelibiose + H2O <=> D-Mannose + Galactose  (cytosol)
   Genes: lps:LPST_C2855

20. 3-O-Alpha-D-Galactosyl-1D-Myo-Inositol Galactohydrolase, EC 3.2.1.22
   Galactinol + H2O <=> Galactose + L-Inositol  (cytosol)
   Genes: lps:LPST_C2855

21. CTP:D-Tagatose 6-phosphate 1-phosphotransferase, EC 2.7.1.11
   D-Tagatose 6-phosphate + CTP <=> D-Tagatose 1,6-biphosphate + H+ + CDP  (cytosol)
   Genes: lpl:lp_1898

22. ITP:D-Tagatose 6-phosphate 1-phosphotransferase, EC 2.7.1.11
   ITP + D-Tagatose 6-phosphate <=> H+ + IDP + D-Tagatose 1,6-biphosphate  (cytosol)
   Genes: lpl:lp_1898

23. UTP:D-Tagatose 6-phosphate 1-phosphotransferase, EC 2.7.1.11
   UTP + D-Tagatose 6-phosphate <=> UDP + H+ + D-Tagatose 1,6-biphosphate  (cytosol)
   Genes: lpl:lp_1898

24. ATP:D-tagatose-6-phosphate 1-phosphotransferase, EC 2.7.1.11, 2.7.1.144, 2.7.1.56
   ATP + D-Tagatose 6-phosphate <=> ADP + H+ + D-Tagatose 1,6-biphosphate  (cytosol)
   Genes: lpl:lp_1898